Tryptophan metabolism in Ligilactobacillus salivarius
Subsystem of Lactobacillus_salivarius (ChildrenGutMicrobialGEMs), a genome-scale metabolic model of Ligilactobacillus salivarius. It holds 4 reactions.

reaction | equation | compartment | EC | gene rule | PMID
Indole-3-acetamide amidohydrolase | H2O + Indole-3-acetamide → NH3 + Indoleacetate | cyrosol | 3.5.1.4 | - | -
L-tryptophan:oxygen 2,3-oxidoreductase (decyclizing) | O2 + L-Tryptophan → N-Formylkynurenine | cyrosol | 1.13.11.11 | unknown gene | -
N-Formyl-L-kynurenine amidohydrolase | H2O + N-Formylkynurenine → H+ + Formate + L-Kynurenine | cyrosol | 3.5.1.9 | unknown gene | -
L-Kynurenine hydrolase | H2O + L-Kynurenine → H+ + L-Alanine + Anthranilate | cyrosol | 3.7.1.3 | unknown gene | -